Transport in Flavobacterium psychrophilum JIP02/86
Subsystem of KBase model GCF_000064305.2, a genome-scale metabolic model of Flavobacterium psychrophilum JIP02/86. It holds 20 reactions and 13 genes.
The model file names no subsystems; reactions are grouped by the subsystem or pathway that their identifiers have in BiGG, VMH, KEGG or MetaCyc, so a group may be only a fragment of its pathway.

reaction | equation | compartment | EC | gene rule | PMID
Lead (Pb+2) ABC transporter | H2O [cytosol] + ATP [cytosol] + Pb [cytosol] → ADP [cytosol] + Phosphate [cytosol] + H+ [cytosol] + Pb [extracellular space] | several | - | FP0426 | -
phosphate ABC transporter permease protein | PPi [cytosol] + H+ [cytosol] → PPi [extracellular space] + H+ [extracellular space] | several | - | FP1000 | -
cytochrome oxidase bo3 (ubiquinol-8: 2.5 protons) | 0.5 O2 [cytosol] + 2.5 H+ [cytosol] + Ubiquinol-8 [cytosol] → H2O [cytosol] + 2.5 H+ [extracellular space] + Ubiquinone-8 [cytosol] | several | - | FP0092 or FP1950 | -
ATP phosphohydrolase (vitamin B12-importing) | H2O [cytosol] + ATP [cytosol] + Vitamin B12r [extracellular space] → ADP [cytosol] + Phosphate [cytosol] + H+ [cytosol] + Vitamin B12r [cytosol] | several | 3.6.3.33 | FP1464 | -
Inorganic phosphate transporter | Phosphate [cytosol] + H+ [cytosol] → Phosphate [extracellular space] + H+ [extracellular space] | several | 2.A.20.-.- | FP1000 | -
ZN2t4 | Zn2+ [cytosol] + H+ [extracellular space] + K+ [extracellular space] ⇌ Zn2+ [extracellular space] + H+ [cytosol] + K+ [cytosol] | several | - | FP2486 | -
Proton sodium antiport | H+ [cytosol] + Na+ [extracellular space] ⇌ H+ [extracellular space] + Na+ [cytosol] | several | - | FP1774 | -
cobalt transport in/out via permease (no H+) | Co2+ [cytosol] ⇌ Co2+ [extracellular space] | several | - | FP1779 | -
chlorideion transport out via diffusion | Cl- [cytosol] ⇌ Cl- [extracellular space] | several | - | FP1773 | -
cadminum transport out via antiport | H+ [extracellular space] + K+ [extracellular space] + Cd2+ [cytosol] ⇌ H+ [cytosol] + K+ [cytosol] + Cd2+ [extracellular space] | several | - | FP2486 | -
cytochrome-c oxidase (H+/e- = 2) | 0.5 O2 [cytosol] + 6 H+ [cytosol] + 2 Cytochrome c2+ [cytosol] ⇌ H2O [cytosol] + 4 H+ [extracellular space] + 2 Cytochrome c3+ [cytosol] | several | 1.9.3.1 | FP0379 and FP0378 and FP0917 | -
O2 transport via diffusion | O2 [extracellular space] ⇌ O2 [cytosol] | several | - | - | -
Vitamin ABC transport | H2O [cytosol] + ATP [cytosol] + Vitamin B12 [extracellular space] → ADP [cytosol] + Phosphate [cytosol] + H+ [cytosol] + Vitamin B12 [cytosol] | several | - | FP1464 | -
CO2 transporter via diffusion | CO2 [extracellular space] ⇌ CO2 [cytosol] | several | - | - | -
Ammonia transport via diffusion | NH3 [extracellular space] → NH3 [cytosol] | several | - | - | -
sulfate transport in via proton symport | Sulfate [extracellular space] + H+ [extracellular space] → Sulfate [cytosol] + H+ [cytosol] | several | 2.A.53.-.- | - | -
Copper transport via ABC system | H2O [cytosol] + ATP [cytosol] + Cu2+ [extracellular space] → ADP [cytosol] + Phosphate [cytosol] + Cu2+ [cytosol] + H+ [cytosol] | several | - | FP1153 and FP0426 | -
Copper-transporting ATPase | H2O [cytosol] + ATP [cytosol] + Cu2+ [cytosol] → ADP [cytosol] + Phosphate [cytosol] + Cu2+ [extracellular space] + H+ [cytosol] | several | 3.6.3.-, 3.6.3.4, 3.A.3.-.- | FP1153 and FP0426 | -
Mg2+-importing ATPase | H2O [cytosol] + ATP [cytosol] + Mg [extracellular space] → ADP [cytosol] + Phosphate [cytosol] + H+ [cytosol] + Mg [cytosol] | several | 3.6.3.2, 7.2.2.m | - | -
magnesium transport in/out via permease (no H+) | Mg [cytosol] ⇌ Mg [extracellular space] | several | 1.A.35.-.- | FP1779 | -

Genes: FP0426, FP1000, FP1153, FP0092, FP1950, FP1464, FP2486, FP1774, FP1779, FP1773, FP0379, FP0378, FP0917